ul2_transposed_filled_constrained (YahyaFarooqi/AntiGEM): Lipids
Organism: Bacillus subtilis subsp. subtilis str. 168
28 reactions and 21 genes.
The model file names no subsystems; reactions are grouped by the subsystem or pathway that their identifiers have in BiGG, VMH, KEGG or MetaCyc, so a group may be only a fragment of its pathway.

- Acetoacetyl-CoA + H+ + Nicotinamide adenine dinucleotide - reduced → S 3 Hydroxybutyryl CoA + Nicotinamide adenine dinucleotide in the cytosol. 3 hydroxyacyl CoA dehydrogenase  acetoacetyl CoA (EC 1.1.1.35), encoded by fadN [BSU32840] or mmgB [BSU24160].
- S 3 Hydroxybutyryl CoA → Crotonoyl-CoA + H2O in the cytosol. 3 hydroxyacyl CoA dehydratase  3 hydroxybutanoyl CoA (EC 4.2.1.150, 4.2.1.17, 4.2.1.55), encoded by ldeF [BSU18220] or fadB [BSU28540].
- 2-Methylprop-2-enoyl-CoA + H2O + H+ → S 3 Hydroxyisobutyryl CoA in the cytosol. Enoyl CoA hydratase  bacterial (EC 4.2.1.17), encoded by ldeF [BSU18220] or fadB [BSU28540]. Closed in the default model.
- (S)-3-Hydroxydodecanoyl-CoA → H2O + Trans Dodec 2 enoyl CoA in the cytosol. 3 hydroxyacyl CoA dehydratase  3 hydroxydodecanoyl CoA (EC 4.2.1.17, 4.2.1.74), encoded by fadB [BSU28540] or ldeF [BSU18220].
- H+ + Nicotinamide adenine dinucleotide - reduced + Trans Dodec 2 enoyl CoA → Dodecanoyl CoA n C120CoA + Nicotinamide adenine dinucleotide in the cytosol. Acyl CoA dehydrogenase  dodecanoyl CoA, encoded by mmgC [BSU24150] or acdA [BSU37170].
- Acetyl-CoA + Dodecanoyl CoA n C120CoA → 3-Oxotetradecanoyl-CoA + Coenzyme A in the cytosol. Acetyl CoA C acyltransferase  dodecanoyl CoA, encoded by fadA [BSU32830].
- ATP + Coenzyme A + Fatty acid (Iso-C14:0) → AMP + Iso C140 CoA + Diphosphate in the cytosol. Fatty acid  CoA ligase  Iso C140, encoded by ldeI [BSU18250] or yhfT [BSU10360] or lcfA [BSU28560] or lcfB [BSU10270].
- 0.01 1 Acyl sn glycerol 3 phsophate + 0.07 Iso C170 CoA + 0.17 Anteiso C170 CoA + 0.01 Iso C140 CoA + 0.2 Iso C150 CoA + 0.34 Anteiso C150 CoA + 0.05 Iso C160 CoA + 0.1 Palmitoyl-CoA (n-C16:0CoA) + 0.03 Stearyl CoA n C180CoA + 0.03 Tetradecanoyl-CoA (n-C14:0CoA) → 0.01 1 2 diacyl sn glycerol 3 phosphate + Coenzyme A in the cytosol. 1 acylglycerol 3 phosphate O acyltransferase, encoded by plsC [BSU09540].
- 0.01 1 2 diacyl sn glycerol 3 phosphate + H2O → 0.01 1 2 diacylglycerol + Phosphate in the cytosol. Phosphatidic acid phosphatase, no gene assigned.
- 0.01 1 2 diacylglycerol + UDPglucose → H+ + 0.01 Monoglucosyl 1 2 diacylglycerol + UDP in the cytosol. UDP glucosyltransferase  monoglucosyl, encoded by ugtP [BSU21920].
- 0.01 1 2 diacylglycerol + 3 UDPglucose → 3 H+ + 0.01 Triglucosyl 1 2 diacylglycerol + 3 UDP in the cytosol. UDP glucosyltransferase  triglucosyl, encoded by ugtP [BSU21920].
- 0.01 1 2 diacylglycerol + 2 UDPglucose → 0.01 Diglucosyl 1 2 diacylglycerol + 2 H+ + 2 UDP in the cytosol. UDP glucosyltransferase  diglucosyl, encoded by ugtP [BSU21920].
- 0.01 1 2 diacyl sn glycerol 3 phosphate + CTP + H+ → 0.01 CDPdiacylglycerol B subtilis + Diphosphate in the cytosol. Phosphatidate cytidylyltransferase, encoded by cdsA [BSU16540].
- 0.01 CDPdiacylglycerol B subtilis + Glycerol 3-phosphate → CMP + H+ + 0.01 Phosphatidylglycerophosphate B subtilis in the cytosol. CDPdiacylglycerolsn glycerol 3 phosphate 3 phosphatidyltransferase, encoded by pgsA [BSU16920].
- H2O + 0.01 Phosphatidylglycerophosphate B subtilis → 0.01 Phosphatidylglycerol B subtils + Phosphate in the cytosol. Phosphatidylglycerophosphate phosphohydrolase, no gene assigned.
- 0.02 Phosphatidylglycerol B subtils → 0.01 Cardiolipin B subtilis + Glycerol in the cytosol. Cardiolipin synthase, encoded by clsB [BSU37190] or clsC [BSU37240] or clsA [BSU36590].
- ATP + L-Lysine + 0.01 Phosphatidylglycerol B subtils → AMP + H+ + 0.01 Lysylphophatidylglycerol + Diphosphate in the cytosol. Lysylphosphatidylglycerol synthesis, encoded by BG12900.
- 0.01 CDPdiacylglycerol B subtilis + L-Serine → CMP + H+ + 0.01 Phosphatidylserine B subtilis in the cytosol. CDPdiacylglycerol serine O phosphatidyltransferase, encoded by pssA [BSU02270].
- 0.01 Phosphatidylserine B subtilis → CO2 + 0.01 Phosphatidylethanolamine B subtilis in the cytosol. Phosphatidylserine decarboxylase, encoded by psd [BSU02290].
- 0.07 Iso C170 CoA + 0.17 Anteiso C170 CoA + 0.01 Iso C140 CoA + 0.2 Iso C150 CoA + 0.34 Anteiso C150 CoA + 0.05 Iso C160 CoA + Glycerol 3-phosphate + 0.1 Palmitoyl-CoA (n-C16:0CoA) + 0.03 Stearyl CoA n C180CoA + 0.03 Tetradecanoyl-CoA (n-C14:0CoA) → 0.01 1 Acyl sn glycerol 3 phsophate + Coenzyme A in the cytosol. Glycerol 3 phosphate O acyltransferase, no gene assigned.
- ATP + Coenzyme A + Fatty acid (Iso-C15:0) → AMP + Iso C150 CoA + Diphosphate in the cytosol. Fatty acid  CoA ligase  Iso C150, encoded by yhfT [BSU10360] or ldeI [BSU18250] or lcfA [BSU28560] or lcfB [BSU10270].
- Trans-Dec-2-enoyl-CoA + H+ + Nicotinamide adenine dinucleotide - reduced → Decanoyl CoA + Nicotinamide adenine dinucleotide in the cytosol. Acyl CoA dehydrogenase  decanoyl CoA (EC 1.3.99.3), encoded by acdA [BSU37170] or mmgC [BSU24150].
- Acetyl-CoA + Decanoyl CoA → 3-Oxododecanoyl-CoA + Coenzyme A in the cytosol. Acetyl CoA C acyltransferase  decanoyl CoA (EC 2.3.1.16), encoded by fadA [BSU32830].
- H+ + Trans-Hexadec-2-enoyl-CoA + Nicotinamide adenine dinucleotide - reduced → Nicotinamide adenine dinucleotide + Palmitoyl-CoA (n-C16:0CoA) in the cytosol. Acyl-CoA dehydrogenase (hexadecanoyl-CoA), encoded by mmgC [BSU24150] or acdA [BSU37170].
- ATP + Coenzyme A + Fatty acid (Iso-C17:0) → AMP + Iso C170 CoA + Diphosphate in the cytosol. Fatty acid  CoA ligase  Iso C170, encoded by yhfT [BSU10360] or ldeI [BSU18250] or lcfB [BSU10270] or lcfA [BSU28560].
- ATP + Coenzyme A + Fatty acid (Anteiso-C17:0) → AMP + Anteiso C170 CoA + Diphosphate in the cytosol. Fatty acid  CoA ligase  anteiso C170, encoded by lcfA [BSU28560] or lcfB [BSU10270] or yhfT [BSU10360] or ldeI [BSU18250].
- ATP + Coenzyme A + Fatty acid (Anteiso-C15:0) → AMP + Anteiso C150 CoA + Diphosphate in the cytosol. Fatty acid  CoA ligase  anteiso C150, encoded by lcfA [BSU28560] or ldeI [BSU18250] or yhfT [BSU10360] or lcfB [BSU10270].
- ATP + Coenzyme A + Fatty acid (iso-C16:0) → AMP + Iso C160 CoA + Diphosphate in the cytosol. Fatty acid  CoA ligase  Iso C160, encoded by lcfB [BSU10270] or yhfT [BSU10360] or ldeI [BSU18250] or lcfA [BSU28560].

Genes: fadA, plsC, pgsA, pssA, clsB, clsC, clsA, fadN, mmgB, ldeF, fadB, BG12900, psd, ugtP, ldeI, yhfT, lcfA, lcfB, acdA, mmgC, cdsA